Exchange macromolecule polysaccharide in Ralstonia pseudosolanacearum GMI1000
Subsystem of Ralstonia solanacearum GMI1000 iRP1476 (SysBioInra/RBApy), a genome-scale metabolic model of Ralstonia pseudosolanacearum GMI1000. It holds 5 reactions and 5 genes.

1. poly 1 4 a D galacturonate exchange (EX_polygalurnxu_e_)
   poly 1 4 a D galacturonate [extracellular] ⇌ poly 1 4 a D galacturonate [boundary]
   Genes: e0267

2. cellulose_exchange (EX_cellos_e_)
   Cellulose [extracellular] ⇌ Cellulose [boundary]
   Genes: e0082

3. chitin_exchange (EX_chtn_e_)
   chitin [extracellular] ⇌ chitin [boundary]
   Genes: e0087

4. pectine_exchange (EX_pect_e_)
   pectine [extracellular] ⇌ pectine [boundary]
   Genes: e0259

5. 14bglucan_exchange (EX_14bglucan_e_)
   1 4 beta D Glucosyl n [extracellular] ⇌ 1 4 beta D Glucosyl n [boundary]
   Genes: e0022